One subsystem of blankName (saracardoso/Metabolic_Models), a genome-scale metabolic model of Homo sapiens: 10 reactions and 4 genes.

1. MAR03960, EC 1.15.1.1
   2 H+ + 2 O2- → H2O2 + O2  (cytosol)
   Genes: SOD3 or SOD2 or SOD1
   Evidence: PMID 17603022, 6240978, 7876265

2. MAR03980, EC 1.11.1.6
   2 H2O2 → 2 H2O + O2  (cytosol)
   Genes: CAT
   Evidence: PMID 12054464, 1657986

3. MAR03982, EC 1.11.1.6
   2 H2O2 → 2 H2O + O2  (mitochondria)
   Genes: CAT
   Evidence: PMID 12054464, 1657986

4. MAR04767, EC 2.4.1.95
   bilirubin + bilirubin-bisglucuronoside → 2 bilirubin-monoglucuronoside  (endoplasmic reticulum) Closed in the default model.

5. MAR06608
   hydroxide → hydroxyl radical  (cytosol) Closed in the default model.

6. MAR08409, EC 1.15.1.1
   2 H+ + 2 O2- → H2O2 + O2  (extracellular)
   Genes: SOD3

7. MAR08410, EC 1.15.1.1
   2 H+ + 2 O2- → H2O2 + O2  (mitochondria)
   Genes: SOD2

8. MAR08413, EC 1.15.1.1
   2 H+ + 2 O2- → H2O2 + O2  (nucleus)
   Genes: SOD1

9. MAR08415, EC 1.15.1.1
   2 H+ + 2 O2- → H2O2 + O2  (peroxisome)
   Genes: SOD1

10. Catalase
   2 H2O2 → 2 H2O + O2  (endoplasmic reticulum)

Subsystem: ROS detoxification